Biotin metabolism in Clostridiales bacterium CHKCI001
Subsystem of 1780378.0 (lanl/friendlyNets), a genome-scale metabolic model of Clostridiales bacterium CHKCI001. It holds 4 reactions and 1 gene.
The model file names no subsystems; reactions are grouped by the subsystem or pathway that their identifiers have in BiGG, VMH, KEGG or MetaCyc, so a group may be only a fragment of its pathway.

- BIOT + ATP → PPi + Biotinyl-5-AMP in the cytosol. Biotin:CoA ligase (AMP-forming) (EC 6.2.1.11, 6.3.4.10, 6.3.4.11), encoded by MCX7951960.1.
- Biotinyl-5-AMP + Apo-[carboxylase] ⇌ AMP + H+ + Holo-[carboxylase] in the cytosol. Biotinyl-5'-AMP:apo-[carboxylase] ligase (AMP-forming) (EC 6.3.4.10, 6.3.4.11, 6.3.4.15), encoded by MCX7951960.1.
- 8-Amino-7-oxononanoate + S-Adenosyl-L-methionine → 7-8-Diaminononanoate + S-Adenosyl-4-methylthio-2-oxobutanoate in the cytosol. S-Adenosyl-L-methionine:8-amino-7-oxononanoate aminotransferase (EC 2.6.1.62), no gene assigned.
- ATP + CO2 + 7-8-Diaminononanoate → ADP + Phosphate + 3 H+ + Dethiobiotin in the cytosol. 7,8-Diaminononanoate:carbon-dioxide cyclo-ligase (EC 6.3.3.3), no gene assigned.